Pathway: Ubiquinone and other terpenoid-quinone biosynthesis - Aquimarina sp. AD1
KEGG pathway aqa00130
Organism: Aquimarina sp. AD1 (Prokaryotes > Bacteria > Bacteroidota > Aquimarina)
The steps and any description are KEGG's general ones. This genome's genes are matched to them by orthology.
Class: Metabolism > Metabolism of cofactors and vitamins

Menaquinone biosynthesis, chorismate (+ polyprenyl-PP) => menaquinol (module M00116, partly present)
Step 1: Chorismate <=> Isochorismate (R01717, EC 5.4.4.2). Catalysed by isochorismate synthase: D1815_04160.
Step 2: Isochorismate => 2-Succinyl-5-enolpyruvyl-6-hydroxy-3-cyclohexene-1-carboxylate. Isochorismate + 2-Oxoglutarate <=> 2-Succinyl-5-enolpyruvyl-6-hydroxy-3-cyclohexene-1-carboxylate + CO2 (R08165, EC 2.2.1.9). Catalysed by 2-succinyl-5-enolpyruvyl-6-hydroxy-3-cyclohexene-1-carboxylate synthase: D1815_04165.
Step 3: 2-Succinyl-5-enolpyruvyl-6-hydroxy-3-cyclohexene-1-carboxylate => (1R,6R)-6-Hydroxy-2-succinylcyclohexa-2,4-diene-1-carboxylate. Reaction R08166. No gene is listed for this step.
Step 4: (1R,6R)-6-Hydroxy-2-succinylcyclohexa-2,4-diene-1-carboxylate => 2-Succinylbenzoate. 2-Succinylbenzoate + H2O <=> (1R,6R)-6-Hydroxy-2-succinylcyclohexa-2,4-diene-1-carboxylate (R04031, EC 4.2.1.113). Catalysed by o-succinylbenzoate synthase: D1815_05875.
Step 5: 2-Succinylbenzoate => 2-Succinylbenzoyl-CoA. ATP + 2-Succinylbenzoate + CoA <=> AMP + Diphosphate + 2-Succinylbenzoyl-CoA (R04030, EC 6.2.1.26). Catalysed by o-succinylbenzoate---CoA ligase: D1815_05865.
Step 6: 2-Succinylbenzoyl-CoA <=> 1,4-Dihydroxy-2-naphthoyl-CoA. 2-Succinylbenzoyl-CoA <=> 1,4-Dihydroxy-2-naphthoyl-CoA + H2O (R07263, EC 4.1.3.36). Catalysed by naphthoate synthase: D1815_04185.
Step 7: 1,4-Dihydroxy-2-naphthoyl-CoA => 1,4-Dihydroxy-2-naphthoate. 1,4-Dihydroxy-2-naphthoyl-CoA + H2O <=> 1,4-Dihydroxy-2-naphthoate + CoA (R07262, EC 3.1.2.28). Catalysed by 1,4-dihydroxy-2-naphthoyl-CoA hydrolase: D1815_04155.
Step 8: 1,4-Dihydroxy-2-naphthoate + all-trans-Polyprenyl diphosphate => Demethylmenaquinol. all-trans-Polyprenyl diphosphate + 1,4-Dihydroxy-2-naphthoate <=> Demethylmenaquinol + Diphosphate + CO2 (R10757, EC 2.5.1.74). Catalysed by 1,4-dihydroxy-2-naphthoate polyprenyltransferase: menA (D1815_05885).
Step 9: Demethylmenaquinol => Menaquinol. Demethylmenaquinol + S-Adenosyl-L-methionine <=> Menaquinol + S-Adenosyl-L-homocysteine (R09736, EC 2.1.1.163). Catalysed by demethylmenaquinone methyltransferase / 2-methoxy-6-polyprenyl-1,4-benzoquinol methylase: ubiE (D1815_21730).

Further reactions
* 2-Methyl-6-phytylquinol => 2,3-Dimethyl-5-phytylquinol. 2-Methyl-6-phytylquinol + S-Adenosyl-L-methionine <=> 2,3-Dimethyl-5-phytylquinol + S-Adenosyl-L-homocysteine (R07501, EC 2.1.1.295). Catalysed by MPBQ/MSBQ methyltransferase: D1815_12110.
* 6-Geranylgeranyl-2-methylbenzene-1,4-diol => 6-Geranylgeranyl-2,3-dimethylbenzene-1,4-diol. S-Adenosyl-L-methionine + 6-Geranylgeranyl-2-methylbenzene-1,4-diol <=> S-Adenosyl-L-homocysteine + 6-Geranylgeranyl-2,3-dimethylbenzene-1,4-diol (R10710, EC 2.1.1.295). Catalysed by MPBQ/MSBQ methyltransferase: D1815_12110.
* 2-Methoxy-6-all-trans-polyprenyl-1,4-benzoquinol => 5-Methoxy-2-methyl-3-(all-trans-polyprenyl)benzene-1,4-diol. S-Adenosyl-L-methionine + 2-Methoxy-6-all-trans-polyprenyl-1,4-benzoquinol <=> S-Adenosyl-L-homocysteine + 5-Methoxy-2-methyl-3-(all-trans-polyprenyl)benzene-1,4-diol (R09737, EC 2.1.1.201). Catalysed by demethylmenaquinone methyltransferase / 2-methoxy-6-polyprenyl-1,4-benzoquinol methylase: ubiE.
* 2-Methyl-6-solanyl-1,4-benzoquinol => Plastoquinol-9. S-Adenosyl-L-methionine + 2-Methyl-6-solanyl-1,4-benzoquinol <=> S-Adenosyl-L-homocysteine + Plastoquinol-9 (R10709, EC 2.1.1.295). Catalysed by MPBQ/MSBQ methyltransferase: D1815_12110.
* Phylloquinone => Phylloquinol. Phylloquinone + NADH + H+ <=> Phylloquinol + NAD+ (R03816, EC 1.6.5.2). Catalysed by NAD(P)H dehydrogenase (quinone): D1815_02280.
* Menaquinone => Menaquinol. Menaquinone + H+ + NADH <=> Menaquinol + NAD+ (R02964, EC 1.6.5.2). Catalysed by NAD(P)H dehydrogenase (quinone): D1815_02280.
* 3-(4-Hydroxyphenyl)pyruvate => Homogentisate. 3-(4-Hydroxyphenyl)pyruvate + Oxygen <=> Homogentisate + CO2 (R02521, EC 1.13.11.27). Catalysed by 4-hydroxyphenylpyruvate dioxygenase: hppD (D1815_15505).
* 2-Polyprenyl-6-methoxy-1,4-benzoquinone + S-Adenosyl-L-methionine <=> 2-Polyprenyl-3-methyl-6-methoxy-1,4-benzoquinone + S-Adenosyl-L-homocysteine (R08774). Catalysed by demethylmenaquinone methyltransferase / 2-methoxy-6-polyprenyl-1,4-benzoquinol methylase: ubiE.
